A KEGG organism pathway
Organism: Sphingorhabdus sp. SMR4y (Prokaryotes > Bacteria > Alphaproteobacteria > Sphingorhabdus)
Derived from the reference map by orthology, which does not show that the pathway is active here.

## Reaction sequence 1
Step 1: Propanoyl-CoA => (S)-Methylmalonyl-CoA. ATP + Propanoyl-CoA + HCO3- <=> ADP + Orthophosphate + (S)-Methylmalonyl-CoA (R01859, EC 6.4.1.3). Catalysed by propionyl-CoA carboxylase alpha subunit: accA1 (SPHFLASMR4Y_00814); propionyl-CoA carboxylase beta subunit: pccB (SPHFLASMR4Y_00820).
Step 2: (S)-Methylmalonyl-CoA <=> (R)-Methylmalonyl-CoA. (R)-Methylmalonyl-CoA <=> (S)-Methylmalonyl-CoA (R02765, EC 5.1.99.1). Catalysed by methylmalonyl-CoA/ethylmalonyl-CoA epimerase: cetB (SPHFLASMR4Y_00818).
Step 3: (R)-Methylmalonyl-CoA <=> Succinyl-CoA (R00833, EC 5.4.99.2). Catalysed by methylmalonyl-CoA mutase: scpA (SPHFLASMR4Y_00816).

## Further reactions
* Propenoyl-CoA <=> 3-Hydroxypropionyl-CoA. 3-Hydroxypropionyl-CoA <=> Propenoyl-CoA + H2O (R03045, EC 4.2.1.17). Catalysed by enoyl-CoA hydratase: echA8 (SPHFLASMR4Y_00126); 3-hydroxyacyl-CoA dehydrogenase / enoyl-CoA hydratase / 3-hydroxybutyryl-CoA epimerase: fadJ (SPHFLASMR4Y_02321).
* 3-Oxopropanoate => Acetyl-CoA. 3-Oxopropanoate + CoA + NAD+ <=> Acetyl-CoA + CO2 + NADH + H+ (R00705, EC 1.2.1.18, 1.2.1.27). Catalysed by malonate-semialdehyde dehydrogenase (acetylating) / methylmalonate-semialdehyde dehydrogenase: gabD (SPHFLASMR4Y_00122).
* 3-Oxopropanoate => Acetyl-CoA. 3-Oxopropanoate + CoA + NADP+ <=> Acetyl-CoA + CO2 + NADPH + H+ (R00706, EC 1.2.1.18). Catalysed by malonate-semialdehyde dehydrogenase (acetylating) / methylmalonate-semialdehyde dehydrogenase: gabD.
* (Z)-But-2-ene-1,2,3-tricarboxylate <=> (2S,3R)-3-Hydroxybutane-1,2,3-tricarboxylate. (2S,3R)-3-Hydroxybutane-1,2,3-tricarboxylate <=> (Z)-But-2-ene-1,2,3-tricarboxylate + H2O (R04425, EC 4.2.1.99). Catalysed by aconitate hydratase A / 2-methylisocitrate dehydratase: acn (SPHFLASMR4Y_01498).
* (2S,3R)-3-Hydroxybutane-1,2,3-tricarboxylate <=> Succinate. (2S,3R)-3-Hydroxybutane-1,2,3-tricarboxylate <=> Pyruvate + Succinate (R00409, EC 4.1.3.30). Catalysed by isocitrate/methylisocitrate lyase: SPHFLASMR4Y_00498.
* Propanoyl-CoA <=> Propionyladenylate. Propionyladenylate + CoA <=> AMP + Propanoyl-CoA (R00926, EC 6.2.1.1, 6.2.1.17). Catalysed by acetyl-CoA synthetase: prpE (SPHFLASMR4Y_02846); propionyl-CoA synthetase: prpE (SPHFLASMR4Y_00267).
* Propionyladenylate <=> Propanoate. ATP + Propanoate <=> Diphosphate + Propionyladenylate (R01354, EC 6.2.1.1, 6.2.1.17). Catalysed by acetyl-CoA synthetase: prpE; propionyl-CoA synthetase: prpE.
* Thiamin diphosphate + 2-Oxobutanoate => 2-(alpha-Hydroxypropyl)thiamine diphosphate. 2-Oxobutanoate + Thiamin diphosphate <=> 2-(alpha-Hydroxypropyl)thiamine diphosphate + CO2 (R10996, EC 1.2.4.4). Catalysed by 2-oxoisovalerate dehydrogenase E1 component subunit alpha: bkdA1 (SPHFLASMR4Y_01144); 2-oxoisovalerate dehydrogenase E1 component subunit beta: bkdA2 (SPHFLASMR4Y_01143).
* 2-(alpha-Hydroxypropyl)thiamine diphosphate + Enzyme N6-(lipoyl)lysine <=> Enzyme N6-(S-propyldihydrolipoyl)lysine + Thiamin diphosphate (R10997, EC 1.2.4.4). Catalysed by 2-oxoisovalerate dehydrogenase E1 component subunit alpha: bkdA1; 2-oxoisovalerate dehydrogenase E1 component subunit beta: bkdA2.
* Enzyme N6-(S-propyldihydrolipoyl)lysine => Enzyme N6-(dihydrolipoyl)lysine + Propanoyl-CoA. Propanoyl-CoA + Enzyme N6-(dihydrolipoyl)lysine <=> CoA + Enzyme N6-(S-propyldihydrolipoyl)lysine (R10998, EC 2.3.1.168). Catalysed by 2-oxoisovalerate dehydrogenase E2 component (dihydrolipoyl transacylase): bkdB (SPHFLASMR4Y_01142).
* Enzyme N6-(dihydrolipoyl)lysine => Enzyme N6-(lipoyl)lysine. Enzyme N6-(dihydrolipoyl)lysine + NAD+ <=> Enzyme N6-(lipoyl)lysine + NADH + H+ (R07618, EC 1.8.1.4). Catalysed by dihydrolipoyl dehydrogenase: lpd (SPHFLASMR4Y_00804), gltD (SPHFLASMR4Y_00949), pdhD (SPHFLASMR4Y_02101), gltD (SPHFLASMR4Y_02189).
* Acetyl-CoA => Malonyl-CoA. ATP + Acetyl-CoA + HCO3- <=> ADP + Orthophosphate + Malonyl-CoA (R00742, EC 6.4.1.2). Catalysed by acetyl-CoA carboxylase, biotin carboxylase subunit: purT (SPHFLASMR4Y_02641); acetyl-CoA carboxylase carboxyl transferase subunit alpha: accA (SPHFLASMR4Y_00197); acetyl-CoA carboxylase carboxyl transferase subunit beta: accD (SPHFLASMR4Y_01206); acetyl-CoA carboxylase biotin carboxyl carrier protein: accB (SPHFLASMR4Y_02642).
* (S)-Methylmalonate semialdehyde => Propanoyl-CoA. (S)-Methylmalonate semialdehyde + CoA + NAD+ <=> Propanoyl-CoA + CO2 + NADH + H+ (R00935, EC 1.2.1.27). Catalysed by malonate-semialdehyde dehydrogenase (acetylating) / methylmalonate-semialdehyde dehydrogenase: gabD.
* Succinate <=> Succinyl-CoA. ATP + Succinate + CoA <=> ADP + Orthophosphate + Succinyl-CoA (R00405, EC 6.2.1.5). Catalysed by succinyl-CoA synthetase alpha subunit: sucD (SPHFLASMR4Y_02192); succinyl-CoA synthetase beta subunit: sucC (SPHFLASMR4Y_02473).

## Compounds on the reference map, across all species
Acetyl-CoA; Succinate; Thiamin diphosphate; Malonyl-CoA; Succinyl-CoA; beta-Alanine; Propanoyl-CoA; 2-Oxobutanoate; Glycerone phosphate; Propanoate; (S)-Lactate; 3-Oxopropanoate; (S)-Lactaldehyde; Propanal; Acrylic acid; Methylglyoxal; Propane-1,2-diol; (S)-Methylmalonyl-CoA; Propynoate; Lactoyl-CoA; Propenoyl-CoA; 3-Hydroxypropanoate; (R)-Methylmalonyl-CoA; Methylmalonate; 2-Methylcitrate; beta-Alanyl-CoA; Propanoyl phosphate; (Z)-But-2-ene-1,2,3-tricarboxylate; (2S,3R)-3-Hydroxybutane-1,2,3-tricarboxylate; Hydroxyacetone; 3-Hydroxypropionyl-CoA; Propane-1-ol; Propionyladenylate; 2-Hydroxybutanoic acid; 3-Oxopropionyl-CoA; (S)-Methylmalonate semialdehyde; Enzyme N6-(lipoyl)lysine; Enzyme N6-(dihydrolipoyl)lysine; 2-(alpha-Hydroxypropyl)thiamine diphosphate; Enzyme N6-(S-propyldihydrolipoyl)lysine; 2-Methyl-trans-aconitate

Name of this pathway: Propanoate metabolism - Sphingorhabdus sp. SMR4y
KEGG pathway sfla00640
Class: Metabolism > Carbohydrate metabolism

## Modules complete in this genome
* Propanoyl-CoA metabolism, propanoyl-CoA => succinyl-CoA (M00741)

## Related pathways
* Glycolysis / Gluconeogenesis; Citrate cycle (TCA cycle); Glycine, serine and threonine metabolism; Cysteine and methionine metabolism; Valine, leucine and isoleucine degradation; beta-Alanine metabolism; Pyruvate metabolism; C5-Branched dibasic acid metabolism; Pantothenate and CoA biosynthesis
